A KEGG organism pathway
Organism: Alteromonas sp. B31-7 (Prokaryotes > Bacteria > other Gammaproteobacteria > Alteromonas)
The steps and any description are KEGG's general ones. This genome's genes are matched to them by orthology.
Only part of this genome's gene assignments is listed here.

Reaction sequence 1:
Step 1: beta-D-Glucose 6-phosphate => D-Glucono-1,5-lactone 6-phosphate. beta-D-Glucose 6-phosphate + NADP+ <=> D-Glucono-1,5-lactone 6-phosphate + NADPH + H+ (R02736, EC 1.1.1.363, 1.1.1.49). Catalysed by glucose-6-phosphate 1-dehydrogenase: zwf (IUA53_07660). Alternatively: beta-D-Glucose 6-phosphate + NAD+ <=> D-Glucono-1,5-lactone 6-phosphate + NADH + H+ (R10907, EC 1.1.1.363). Catalysed by glucose-6-phosphate 1-dehydrogenase: zwf.
Step 2: D-Glucono-1,5-lactone 6-phosphate => 6-Phospho-D-gluconate. D-Glucono-1,5-lactone 6-phosphate + H2O <=> 6-Phospho-D-gluconate (R02035, EC 3.1.1.31). Catalysed by 6-phosphogluconolactonase: pgl (IUA53_07665).
Step 3: 6-Phospho-D-gluconate => D-Ribulose 5-phosphate. 6-Phospho-D-gluconate + NADP+ <=> D-Ribulose 5-phosphate + CO2 + NADPH + H+ (R01528, EC 1.1.1.44). Catalysed by 6-phosphogluconate dehydrogenase: gndA (IUA53_07710). Alternatively: 6-Phospho-D-gluconate + NAD+ <=> D-Ribulose 5-phosphate + CO2 + NADH + H+ (R10221, EC 1.1.1.343). Catalysed by 6-phosphogluconate dehydrogenase: gndA.
Step 4: D-Ribulose 5-phosphate <=> D-Xylulose 5-phosphate (R01529, EC 5.1.3.1). Catalysed by ribulose-phosphate 3-epimerase: rpe (IUA53_17970).
Step 5: From the product of step 3: D-Ribulose 5-phosphate <=> D-Ribose 5-phosphate. D-Ribose 5-phosphate <=> D-Ribulose 5-phosphate (R01056, EC 5.3.1.6). Catalysed by ribose 5-phosphate isomerase A: rpiA (IUA53_05050).
Step 6: D-Ribose 5-phosphate + D-Xylulose 5-phosphate <=> Sedoheptulose 7-phosphate + D-Glyceraldehyde 3-phosphate. Sedoheptulose 7-phosphate + D-Glyceraldehyde 3-phosphate <=> D-Ribose 5-phosphate + D-Xylulose 5-phosphate (R01641, EC 2.2.1.1). Catalysed by transketolase: tkt (IUA53_05375), tkt (IUA53_16140).
Step 7: Sedoheptulose 7-phosphate + D-Glyceraldehyde 3-phosphate <=> D-Erythrose 4-phosphate + D-Fructose 6-phosphate (R08575, EC 2.2.1.2). Catalysed by transaldolase: tal (IUA53_04580), tal (IUA53_05355).
Step 8: D-Erythrose 4-phosphate + D-Xylulose 5-phosphate <=> D-Fructose 6-phosphate + D-Glyceraldehyde 3-phosphate. D-Fructose 6-phosphate + D-Glyceraldehyde 3-phosphate <=> D-Erythrose 4-phosphate + D-Xylulose 5-phosphate (R01067, EC 2.2.1.1). Catalysed by transketolase: tkt.
Step 9: D-Fructose 6-phosphate <=> alpha-D-Glucose 6-phosphate. alpha-D-Glucose 6-phosphate <=> D-Fructose 6-phosphate (R13199, EC 5.3.1.9). Catalysed by glucose-6-phosphate isomerase: pgi (IUA53_04575).
Step 10: alpha-D-Glucose 6-phosphate <=> beta-D-Glucose 6-phosphate (R02739, EC 5.3.1.9). Catalysed by glucose-6-phosphate isomerase: pgi.

Further reactions:
* D-Fructose 6-phosphate => D-Fructose 1,6-bisphosphate. ATP + D-Fructose 6-phosphate <=> ADP + D-Fructose 1,6-bisphosphate (R00756, EC 2.7.1.11). Catalysed by 6-phosphofructokinase 1: IUA53_09245.
* 2-Dehydro-3-deoxy-D-gluconate => 2-Dehydro-3-deoxy-6-phospho-D-gluconate. ATP + 2-Dehydro-3-deoxy-D-gluconate <=> ADP + 2-Dehydro-3-deoxy-6-phospho-D-gluconate (R01541, EC 2.7.1.45). Catalysed by 2-dehydro-3-deoxygluconokinase: IUA53_03565.
* alpha-D-Glucose 6-phosphate <=> beta-D-Fructose 6-phosphate (R02740, EC 5.3.1.9). Catalysed by glucose-6-phosphate isomerase: pgi.
* D-Gluconic acid => 6-Phospho-D-gluconate. ATP + D-Gluconic acid <=> ADP + 6-Phospho-D-gluconate (R01737, EC 2.7.1.12). Catalysed by gluconokinase: IUA53_03080.

The pathway described above: Pentose phosphate pathway - Alteromonas sp. B31-7
KEGG pathway altb00030
Class: Metabolism > Carbohydrate metabolism

The pentose phosphate pathway is a process of glucose turnover that produces NADPH as reducing equivalents and pentoses as essential parts of nucleotides. There are two different phases in the pathway. One is irreversible oxidative phase in which glucose-6P is converted to ribulose-5P by oxidative decarboxylation, and NADPH is generated. The other is reversible non-oxidative phase in which phosphorylated sugars are interconverted to generate xylulose-5P, ribulose-5P, and ribose-5P. Phosphoribosyl pyrophosphate (PRPP) formed from ribose-5P is an activated compound used in the biosynthesis of histidine and purine/pyrimidine nucleotides. This pathway map also shows the Entner-Doudoroff pathway where 6-P-gluconate is dehydrated and then cleaved into pyruvate and glyceraldehyde-3P.

Modules complete in this genome:
* Pentose phosphate pathway (Pentose phosphate cycle) (M00004)
* Pentose phosphate pathway, oxidative phase, glucose-6P => ribulose-5P (M00006)
* Pentose phosphate pathway, non-oxidative phase, fructose-6P => ribose-5P (M00007)
* Entner-Doudoroff pathway, glucose-6P => glyceraldehyde-3P + pyruvate (M00008)
